# De Novo Triacylglycerol Biosynthesis TG(a-21:0/22:0/20:0) (SMP0146341)

Organism: Mus musculus
Category: Metabolite Pathway / Metabolic

## Summary
A triglyceride (TG, triacylglycerol, TAG, or triacylglyceride) is an ester derived from glycerol and three fatty acids. Triglycerides are the main constituents of body fat in humans and other animals, as well as vegetable fat. They are also present in the blood to enable the bidirectional transference of adipose fat and blood glucose from the liver, and are a major component of human skin oils. (Wikipedia) De novo biosynthesis of triglycerides is also known as the phosphatidic acid pathway, and it is mainly associated with the liver and adipose tissue. All membrane-localized enzymes are coloured dark green in the image. First, dihydroxyacetone phosphate (or glycerone phosphate) from glycolysis is used by the cytosolic enzyme glycerol-3-phosphate dehydrogenase [NAD(+)] to synthesize sn-glycerol 3-phosphate. Second, the mitochondrial outer membrane enzyme glycerol-3-phosphate acyltransferase esterifies an acyl-group to the sn-1 position of sn-glycerol 3-phosphate to form 1-acyl-sn-glycerol 3-phosphate (lysophosphatidic acid or LPA). The next three steps are localized to the endoplasmic reticulum membrane. The enzyme 1-acyl-sn-glycerol-3-phosphate acyltransferase converts LPA into phosphatidic acid (1,2-diacyl-sn-glycerol 3-phosphate) by esterifying an acyl-group to the sn-2 position of the glycerol backbone. Next, magnesium-dependent phosphatidate phosphatase catalyzes the conversion of phosphatidic acid into diacylglycerol. Last, the enzyme diacylglycerol O-acyltransferase synthesizes triacylglycerol from diacylglycerol and a fatty acyl-CoA.

## Proteins
Glycerol-3-phosphate dehydrogenase [NAD(+)], cytoplasmic (Gpd1, P13707)

## Metabolites
Anteisoheneicosanoyl-CoA; Coenzyme A; DG(a-21:0/22:0/0:0); Dihydroxyacetone phosphate; Docosanoyl-CoA; Eicosanoyl-CoA; Glycerol 3-phosphate; Hydrogen Ion; LysoPA(a-21:0/0:0); NAD; NADH; PA(a-21:0/22:0); Phosphate; TG(a-21:0/22:0/20:0); Water

## Reactions among these elements
1. Dihydroxyacetone phosphate + NADH => Glycerol 3-phosphate + NAD; catalysed by Glycerol-3-phosphate dehydrogenase [NAD(+)], cytoplasmic (Gpd1)
2. Anteisoheneicosanoyl-CoA + Glycerol 3-phosphate => Coenzyme A + LysoPA(a-21:0/0:0); catalysed by Glycerol-3-phosphate acyltransferase (Gpam)
3. LysoPA(a-21:0/0:0) + Docosanoyl-CoA => Coenzyme A + PA(a-21:0/22:0); catalysed by 1-Acyl-sn-glycerol-3-phosphate acyltransferase
4. PA(a-21:0/22:0) + Water => DG(a-21:0/22:0/0:0) + Phosphate; catalysed by Phosphatidate phosphatase
5. DG(a-21:0/22:0/0:0) + Eicosanoyl-CoA => TG(a-21:0/22:0/20:0) + Coenzyme A; catalysed by Diacylglycerol O-acyltransferase

## References
PMID 3027100, PMID 3755721, PMID 3015943, PMID 1721057, PMID 16682971, PMID 16141072, PMID 9299423, PMID 14656967, PMID 15367102, PMID 11792863, PMID 11138012, PMID 9789033